Pathway: Propanoate metabolism - Microbacterium sp. che218
KEGG pathway micm00640
Organism: Microbacterium sp. che218 (Prokaryotes > Bacteria > Actinomycetota > Microbacterium)
The steps and any description are KEGG's general ones. This genome's genes are matched to them by orthology.
Only part of this genome's gene assignments is listed here.
Class: Metabolism > Carbohydrate metabolism

Reactions:
Propanoyl-CoA => (S)-Methylmalonyl-CoA. ATP + Propanoyl-CoA + HCO3- <=> ADP + Orthophosphate + (S)-Methylmalonyl-CoA (R01859, EC 6.4.1.3). Catalysed by acetyl-CoA/propionyl-CoA/long-chain acyl-CoA carboxylase, biotin carboxylase, biotin carboxyl carrier protein: CHE218_12790.
Oxaloacetate + Propanoyl-CoA <=> 2-Methylcitrate. 2-Methylcitrate + CoA <=> Propanoyl-CoA + Oxaloacetate + H2O (R00931, EC 2.3.3.5). Catalysed by 2-methylcitrate synthase: CHE218_24140.
(Z)-But-2-ene-1,2,3-tricarboxylate <=> (2S,3R)-3-Hydroxybutane-1,2,3-tricarboxylate. (2S,3R)-3-Hydroxybutane-1,2,3-tricarboxylate <=> (Z)-But-2-ene-1,2,3-tricarboxylate + H2O (R04425, EC 4.2.1.99). Catalysed by aconitate hydratase A / 2-methylisocitrate dehydratase: acnA (CHE218_05170).
(2S,3R)-3-Hydroxybutane-1,2,3-tricarboxylate <=> Succinate. (2S,3R)-3-Hydroxybutane-1,2,3-tricarboxylate <=> Pyruvate + Succinate (R00409, EC 4.1.3.30). Catalysed by isocitrate/methylisocitrate lyase: aceA (CHE218_28990); methylisocitrate lyase: prpB (CHE218_24130).
Propanoyl phosphate <=> Propanoyl-CoA. Propanoyl-CoA + Orthophosphate <=> Propanoyl phosphate + CoA (R00921, EC 2.3.1.8). Catalysed by phosphate acetyltransferase: pta (CHE218_30380).
Thiamin diphosphate + 2-Oxobutanoate => 2-(alpha-Hydroxypropyl)thiamine diphosphate. 2-Oxobutanoate + Thiamin diphosphate <=> 2-(alpha-Hydroxypropyl)thiamine diphosphate + CO2 (R10996, EC 1.2.4.4). Catalysed by 2-oxoisovalerate dehydrogenase E1 component subunit alpha: pdhA (CHE218_06890), CHE218_21760; 2-oxoisovalerate dehydrogenase E1 component subunit beta: CHE218_06880, CHE218_21770.
2-(alpha-Hydroxypropyl)thiamine diphosphate + Enzyme N6-(lipoyl)lysine <=> Enzyme N6-(S-propyldihydrolipoyl)lysine + Thiamin diphosphate (R10997, EC 1.2.4.4). Catalysed by 2-oxoisovalerate dehydrogenase E1 component subunit alpha: pdhA, CHE218_21760; 2-oxoisovalerate dehydrogenase E1 component subunit beta: CHE218_06880, CHE218_21770.
Enzyme N6-(S-propyldihydrolipoyl)lysine => Enzyme N6-(dihydrolipoyl)lysine + Propanoyl-CoA. Propanoyl-CoA + Enzyme N6-(dihydrolipoyl)lysine <=> CoA + Enzyme N6-(S-propyldihydrolipoyl)lysine (R10998, EC 2.3.1.168). Catalysed by 2-oxoisovalerate dehydrogenase E2 component (dihydrolipoyl transacylase): CHE218_06870, CHE218_21780.
Enzyme N6-(dihydrolipoyl)lysine => Enzyme N6-(lipoyl)lysine. Enzyme N6-(dihydrolipoyl)lysine + NAD+ <=> Enzyme N6-(lipoyl)lysine + NADH + H+ (R07618, EC 1.8.1.4). Catalysed by dihydrolipoyl dehydrogenase: lpdA_1 (CHE218_04990), lpdA_2 (CHE218_08980).
beta-Alanine <=> 3-Oxopropanoate. beta-Alanine + 2-Oxoglutarate <=> 3-Oxopropanoate + L-Glutamate (R00908, EC 2.6.1.19). Catalysed by 4-aminobutyrate aminotransferase / (S)-3-amino-2-methylpropionate transaminase / 5-aminovalerate transaminase: gabT (CHE218_29100).
Acetyl-CoA => Malonyl-CoA. ATP + Acetyl-CoA + HCO3- <=> ADP + Orthophosphate + Malonyl-CoA (R00742, EC 6.4.1.2). Catalysed by acetyl-CoA/propionyl-CoA/long-chain acyl-CoA carboxylase, biotin carboxylase, biotin carboxyl carrier protein: CHE218_12790.
Succinate <=> Succinyl-CoA. ATP + Succinate + CoA <=> ADP + Orthophosphate + Succinyl-CoA (R00405, EC 6.2.1.5). Catalysed by succinyl-CoA synthetase alpha subunit: sucD (CHE218_13970); succinyl-CoA synthetase beta subunit: sucC (CHE218_13980).

Modules complete in this genome:
Methylcitrate cycle (M00982)
